A KEGG organism pathway
Organism: Lacticaseibacillus paracasei BD-II (Prokaryotes > Bacteria > Bacilli > Lacticaseibacillus)
Projected from a reference pathway through KEGG orthologs, so not all of it need apply to this organism.

[Reactions]
- Riboflavin => FMN. ATP + Riboflavin <=> ADP + FMN (R00549, EC 2.7.1.26). Catalysed by riboflavin kinase / FMN adenylyltransferase: ribF (LCBD_1768).
- FMN => FAD. ATP + FMN <=> Diphosphate + FAD (R00161, EC 2.7.7.2). Catalysed by riboflavin kinase / FMN adenylyltransferase: ribF.
- FMN => Reduced FMN. Reduced FMN + NADP+ <=> FMN + NADPH + H+ (R05706, EC 1.5.1.38). Catalysed by FMN reductase (NADPH): LCBD_2065.
- Dimethylallyl diphosphate => Dimethylallyl phosphate. Dimethylallyl diphosphate + H2O <=> Dimethylallyl phosphate + Orthophosphate (R12896, EC 3.6.1.-). Catalysed by ADP-ribose diphosphatase: LCBD_1493, LCBD_1640.
- Prenol => Dimethylallyl phosphate. Prenol + ATP <=> Dimethylallyl phosphate + ADP (R12897, EC 2.7.1.-). Catalysed by hydroxyethylthiazole kinase: LCBD_0316.

Name of this pathway: Riboflavin metabolism - Lacticaseibacillus paracasei BD-II
KEGG pathway lcs00740
Class: Metabolism > Metabolism of cofactors and vitamins
